AGORA2 Streptococcus mutans 66 2A: Glutathione metabolism
Organism: Streptococcus mutans 66 2A
5 reactions and 8 genes.

- L-cysteinylglycine + H2O => L-cysteine + Glycine in the cytosol. Alanyl Aminopeptidase (Cys-Gly) (EC 3.4.11.1, 3.4.11.2, 3.4.11.23, 3.4.13.-, 3.4.13.18), encoded by (SMU94_RS07500 or I6L88_RS01955 [WP_002264842.1]) or SMU94_RS00520 or SMU94_RS01915.
- ATP + L-cysteine + L-glutamate => ADP + gamma-L-Glutamyl-L-cysteine + H+ + phosphate in the cytosol. Gamma-Glutamylcysteine Synthetase (EC 6.3.2.2), encoded by SMU94_RS04450.
- ATP + gamma-L-Glutamyl-L-cysteine + Glycine => ADP + Reduced glutathione + H+ + phosphate in the cytosol. Glutathione Synthetase (EC 6.3.2.3), encoded by SMU94_RS04450.
- 2 Reduced glutathione + NADP+ <=> Oxidized glutathione + H+ + NADPH in the cytosol. glutathione disulfide reductase (EC 1.8.1.7), encoded by WP_002304330.1 or SMU94_RS02340.
- N1,N8-Bis(glutathionyl)spermidine + Hydroperoxide <=> H2O + ROH + Trypanothione disulfide in the cytosol. trypanothione:hydroperoxide oxidoreductase, encoded by ahpC [WP_002263620.1].